One subsystem of . (ModelSEED/MicrobiomeNotebooks), a genome-scale metabolic model of Bacteroides sp. D2: 7 reactions and 6 genes.
The model file names no subsystems; reactions are grouped by the subsystem or pathway that their identifiers have in BiGG, VMH, KEGG or MetaCyc, so a group may be only a fragment of its pathway.

1. UDP-N-acetylmuramoyl-L-alanyl-D-glutamyl-L-lysine:alanyl-D-alanine, EC 6.3.2.10
   ATP + Ala-Ala + UDP-N-acetylmuramoyl-L-alanyl-gamma-D-glutamyl-L-lysine → ADP + Phosphate + H+ + UDPMurAc(oyl-L-Ala-D-gamma-Glu-L-Lys-D-Ala-D-Ala)  (cytosol)
   Genes: KJGNCK_02230 or KJGNCK_10750

2. UDPMurAc(oyl-L-Ala-D-gamma-Glu-L-Lys-D-Ala-D-Ala):undecaprenyl-phosphate phospho-N-acetylmuramoyl-pentapeptide-transferase, EC 2.7.8.13
   Undecaprenylphosphate + UDPMurAc(oyl-L-Ala-D-gamma-Glu-L-Lys-D-Ala-D-Ala) ⇌ UMP + MurAc(oyl-L-Ala-D-gamma-Glu-L-Lys-D-Ala-D-Ala)-diphospho- undecaprenol  (cytosol)
   Genes: KJGNCK_03235

3. UDP-N-acetylmuramoyl-L-alanyl-gamma-D-glutamyl-meso-2,6-diaminopimeloyl-D-alanyl-D-alanine:undecaprenyl-phosphate phospho-N-acetylmuramoyl-pentapeptide-transferase, EC 2.7.8.13
   Undecaprenylphosphate + UDP-N-acetylmuramoyl-L-alanyl-D-glutamyl-6-carboxy-L-lysyl-D-alanyl- D-alanine ⇌ UMP + Undecaprenyl-diphospho-N-acetylmuramoyl-L-alanyl-D-glutamyl-meso-2-6-diaminopimeloyl-D-alanyl-D-alanine  (cytosol)
   Genes: KJGNCK_03235

4. UDP-N-acetyl-D-glucosamine:undecaprenyl-diphospho-N-acetylmuramoyl-L-alanyl-gamma-D-glutamyl-meso-2,6-diaminopimeloyl-D-alanyl-D-alanine 4-beta-N-acetylglucosaminlytransferase, EC 2.4.1.227
   UDP-N-acetylglucosamine + Undecaprenyl-diphospho-N-acetylmuramoyl-L-alanyl-D-glutamyl-meso-2-6-diaminopimeloyl-D-alanyl-D-alanine ⇌ UDP + Undecaprenyl-diphospho-N-acetylmuramoyl--N-acetylglucosamine-L-ala-D-glu-meso-2-6-diaminopimeloyl-D-ala-D-ala  (cytosol)
   Genes: KJGNCK_03250

5. UDP-N-acetyl-D-glucosamine:N-acetyl-alpha-D-muramyl(oyl-L-Ala-gamma-D-Glu-L-Lys-D-Ala-D-Ala)-diphosphoundecaprenol 4-beta-N-acetylglucosaminlytransferase, EC 2.4.1.227
   UDP-N-acetylglucosamine + MurAc(oyl-L-Ala-D-gamma-Glu-L-Lys-D-Ala-D-Ala)-diphospho- undecaprenol ⇌ UDP + Undecaprenyl-diphospho-N-acetylmuramoyl-(N-acetylglucosamine)-L-alanyl-gamma-D-glutamyl-L-lysyl-D-alanyl-D-alanine  (cytosol)
   Genes: KJGNCK_03250

6. Undecaprenyl-diphospho-N-acetylmuramoyl-(N-acetylglucosamine)-L-alanyl-gamma-D-glutamyl-L-lysyl-D-alanyl-D-alanine:ammonia ligase (ADP-forming), EC 6.3.5.-
   ATP + NH3 + Undecaprenyl-diphospho-N-acetylmuramoyl-(N-acetylglucosamine)-L-alanyl-gamma-D-glutamyl-L-lysyl-D-alanyl-D-alanine → ADP + Phosphate + H+ + Undecaprenyl-diphospho-N-acetylmuramoyl-(N-acetylglucosamine)-L-alanyl-D-isoglutaminyl-L-lysyl-D-alanyl-D-alanine  (cytosol)
   Genes: KJGNCK_19640

7. Undecaprenyl-diphosphate phosphohydrolase, EC 3.6.1.27
   H2O + Bactoprenyl diphosphate → Phosphate + 2 H+ + Undecaprenylphosphate  (cytosol)
   Genes: KJGNCK_04855

Genes: KJGNCK_03250, KJGNCK_03235, KJGNCK_19640, KJGNCK_02230, KJGNCK_10750, KJGNCK_04855

Subsystem: Peptidoglycan biosynthesis